One subsystem of KBase model GCF_000024225.1, a genome-scale metabolic model of Lancefieldella parvula DSM 20469: 11 reactions and 2 genes.
The model file names no subsystems; reactions are grouped by the subsystem or pathway that their identifiers have in BiGG, VMH, KEGG or MetaCyc, so a group may be only a fragment of its pathway.

reaction | equation | compartment | EC | gene rule | PMID
L-Tyrosine:2-oxoglutarate aminotransferase | 2-Oxoglutarate + L-Tyrosine ⇌ L-Glutamate + p-hydroxyphenylpyruvate | cytosol | 2.6.1.1, 2.6.1.5, 2.6.1.57 | (APAR_RS00565 and APAR_RS02640) or APAR_RS00565 | -
Chorismate hydroxymutase | Chorismate → Isochorismate | cytosol | 5.4.4.2, 5.4.99.6 | - | -
rxn03397_c0 | S-Adenosyl-L-methionine + 2-Octaprenyl-6-methoxy-1,4-benzoquinone → S-Adenosyl-homocysteine + H+ + 2-Octaprenyl-3-methyl-6-methoxy-1,4-benzoquinone | cytosol | 2.1.1.201 | - | -
2-Octaprenyl-3-methyl-6-methoxy-1,4-benzoquinone ,NADPH2:oxygen oxidoreductase | NADPH + O2 + H+ + 2-Octaprenyl-3-methyl-6-methoxy-1,4-benzoquinone → H2O + NADP + 2-Octaprenyl-3-methyl-5-hydroxy-6-methoxy-1,4-benzoquinone | cytosol | 1.14.13.- | - | -
3-demethylubiquinone-9 3-o-methyltransferase | S-Adenosyl-L-methionine + 2-Octaprenyl-3-methyl-5-hydroxy-6-methoxy-1,4-benzoquinone → S-Adenosyl-homocysteine + H+ + Ubiquinone-8 | cytosol | 2.1.1.64 | - | -
all-trans-octaprenyl-diphosphate:4-hydroxybenzoate 3-octaprenyltransferase | 4-Hydroxybenzoate + Farnesylfarnesylgeraniol → PPi + H+ + 3-Octaprenyl-4-hydroxybenzoate | cytosol | 2.5.1.-, 2.5.1.39 | - | -
3-octaprenyl-4-hydroxybenzoate carboxy-lyase | H+ + 3-Octaprenyl-4-hydroxybenzoate → CO2 + 2-Octaprenylphenol | cytosol | 4.1.1.- | - | -
(1R,6R)-6-hydroxy-2-succinylcyclohexa-2,4-diene-1-carboxylate hydrolyase (2-succinylbenzoate-forming) | SHCHC → H2O + Succinylbenzoate | cytosol | 4.2.1.113 | - | -
O-Succinylbenzoate:CoA ligase (AMP-forming) | ATP + CoA + Succinylbenzoate → PPi + AMP + H+ + Succinylbenzoyl-CoA | cytosol | 6.2.1.26 | - | -
O-Succinylbenzoyl-CoA 1,4-dihydroxy-2-naphthoate-lyase | Succinylbenzoyl-CoA → CoA + 1-4-Dihydroxy-2-naphthoate | cytosol | 4.1.3.36 | - | -
S-adenosyl-L-methionine:3-(all-trans-octaprenyl)benzene-1,2-diol 2-O-methyltransferase | S-Adenosyl-L-methionine + 2-Octaprenyl-6-hydroxyphenol → S-Adenosyl-homocysteine + H+ + 2-Octaprenyl-6-methoxyphenol | cytosol | 2.1.1.222 | - | -

Genes: APAR_RS00565, APAR_RS02640

Subsystem: Ubiquinone and other terpenoid-quinone biosynthesis